A KEGG organism pathway
Organism: Rothia amarae (Prokaryotes > Bacteria > Actinomycetota > Rothia)
Projected from a reference pathway through KEGG orthologs, so not all of it need apply to this organism.
Only part of this genome's gene assignments is listed here.

[Reactions]
Acetyl-[acyl-carrier protein] + Malonyl-[acyl-carrier protein] => Acetoacetyl-[acp]. Acetyl-[acyl-carrier protein] + Malonyl-[acyl-carrier protein] <=> Acetoacetyl-[acp] + CO2 + Acyl-carrier protein (R04355, EC 2.3.1.179). Catalysed by 3-oxoacyl-[acyl-carrier-protein] synthase II: fabF (IDM48_05335).
Butyryl-[acp] + Malonyl-[acyl-carrier protein] => 3-Oxohexanoyl-[acp]. Butyryl-[acp] + Malonyl-[acyl-carrier protein] <=> 3-Oxohexanoyl-[acp] + CO2 + Acyl-carrier protein (R04952, EC 2.3.1.179). Catalysed by 3-oxoacyl-[acyl-carrier-protein] synthase II: fabF.
Hexanoyl-[acp] + Malonyl-[acyl-carrier protein] => 3-Oxooctanoyl-[acp]. Hexanoyl-[acp] + Malonyl-[acyl-carrier protein] <=> 3-Oxooctanoyl-[acp] + CO2 + Acyl-carrier protein (R04957, EC 2.3.1.179). Catalysed by 3-oxoacyl-[acyl-carrier-protein] synthase II: fabF.
Octanoyl-[acp] + Malonyl-[acyl-carrier protein] => 3-Oxodecanoyl-[acp]. Octanoyl-[acp] + Malonyl-[acyl-carrier protein] <=> 3-Oxodecanoyl-[acp] + CO2 + Acyl-carrier protein (R04960, EC 2.3.1.179). Catalysed by 3-oxoacyl-[acyl-carrier-protein] synthase II: fabF.
Decanoyl-[acp] + Malonyl-[acyl-carrier protein] => 3-Oxododecanoyl-[acp]. Decanoyl-[acp] + Malonyl-[acyl-carrier protein] <=> 3-Oxododecanoyl-[acp] + CO2 + Acyl-carrier protein (R04963, EC 2.3.1.179). Catalysed by 3-oxoacyl-[acyl-carrier-protein] synthase II: fabF.
Dodecanoyl-[acyl-carrier protein] + Malonyl-[acyl-carrier protein] => 3-Oxotetradecanoyl-[acp]. Dodecanoyl-[acyl-carrier protein] + Malonyl-[acyl-carrier protein] <=> 3-Oxotetradecanoyl-[acp] + CO2 + Acyl-carrier protein (R04726, EC 2.3.1.179). Catalysed by 3-oxoacyl-[acyl-carrier-protein] synthase II: fabF.
Tetradecanoyl-[acp] + Malonyl-[acyl-carrier protein] => 3-Oxohexadecanoyl-[acp]. Tetradecanoyl-[acp] + Malonyl-[acyl-carrier protein] <=> 3-Oxohexadecanoyl-[acp] + CO2 + Acyl-carrier protein (R04968, EC 2.3.1.179). Catalysed by 3-oxoacyl-[acyl-carrier-protein] synthase II: fabF.
Hexadecanoic acid => Palmitoyl-CoA. ATP + Hexadecanoic acid + CoA <=> AMP + Palmitoyl-CoA + Diphosphate (R01280, EC 6.2.1.3). Catalysed by long-chain-fatty-acid---CoA ligase: IDM48_01955, IDM48_07300, IDM48_07685.
Hexadecanoyl-[acp] => 3-Oxostearoyl-[acp]. Hexadecanoyl-[acp] + Malonyl-[acyl-carrier protein] <=> 3-Oxostearoyl-[acp] + Acyl-carrier protein + CO2 (R07762, EC 2.3.1.179). Catalysed by 3-oxoacyl-[acyl-carrier-protein] synthase II: fabF.

Name of this pathway: Fatty acid metabolism - Rothia amarae
KEGG pathway rama01212
Class: Pathway map

[Modules complete in this genome]
beta-Oxidation, acyl-CoA synthesis (M00086)
